AGORA2 Bacteroides uniformis CL03T00C23: Steroid metabolism
Organism: Bacteroides uniformis CL03T00C23
4 reactions and 6 genes.

1. Acetyl-CoA:cortisol O-acetyltransferase (ACCOACORAT)
   Acetyl-CoA + cortisol <=> Coenzyme A + Hydrocortisone acetate  (cytosol)
   Genes: WP_005832326.1

2. 3alpha,7alpha,24-trihydroxy-5beta-cholestanoyl-CoA oxidoreductase (NAD) (CE5166OR)
   25(S)-trihydroxycoprostanoyl-CoA + Nicotinamide adenine dinucleotide <=> 3a,7a-Dihydroxy-5b-24-oxocholestanoyl-CoA + proton + Nicotinamide adenine dinucleotide - reduced  (cytosol)
   Genes: HMPREF1072_RS15915

3. cholesterol ester acylhydrolase (CHEAH)
   Water + cholesterol ester <=> R total 2 position + cholesterol + proton  (cytosol)
   Genes: HMPREF1072_RS06100 or HMPREF1072_RS02665 or HMPREF1072_RS02670

4. Steryl-Sulfatase (STS1), EC 3.1.6.2
   3beta-hydroxyandrost-5-en-17-one 3-sulfate(1-) + Water => 3beta-hydroxyandrost-5-en-17-one + proton + sulfate  (cytosol)
   Genes: HMPREF1072_RS05935
   KEGG R03404; MetaNetX MNXR104605

Genes: WP_005832326.1, HMPREF1072_RS15915, HMPREF1072_RS06100, HMPREF1072_RS02665, HMPREF1072_RS02670, HMPREF1072_RS05935